Oxidative phosphorylation in Homo sapiens
Subsystem of reconC (resendislab/Modeling_Heterogeneity_Cancer_Metabolism_MICOM), a genome-scale metabolic model of Homo sapiens. It holds 6 reactions and 95 genes.

- H2O + diphosphate(3-) -> H+ + 2 phosphate in the mitochondrion. inorganic diphosphatase (EC 3.6.1.1), encoded by PPA2. PMID 10542310, 15533045.
- FAD + sn-glycerol 3-phosphate(2-) -> FADH2(2-) + glycerone phosphate(2-) in the mitochondrion. glycerophosphate shuttle for trasnfer of reducing equivalents, no gene assigned.
- 4 H+ [mitochondrial intermembrane space] + ADP(3-) [mitochondrion] + phosphate [mitochondrion] -> 3 H+ [mitochondrion] + H2O [mitochondrion] + ATP(4-) [mitochondrion]. ATP synthase (four protons for one ATP) (EC 3.6.3.14), encoded by (ATP5MGL and ATP5MG and DMAC2L and NSF and ATP5F1A and ATP5F1B and ATP5F1C and ATP5F1D and ATP5F1E and ATP5PB and ATP5MC2 and ATP5PD and ATP5ME and ATP5PF and ATP5MF and ATP5PO) or (ATP5MG and NSF and ATP5F1A and ATP5F1B and ATP5F1C and ATP5F1D and ATP5F1E and ATP5PB and ATP5MC1 and ATP5PD and ATP5ME and ATP5PF and ATP5MF) or (ATP5MG and NSF and ATP5F1A and ATP5F1B and ATP5F1C and ATP5F1D and ATP5F1E and ATP5PB and ATP5MC2 and ATP5PD and ATP5ME and ATP5PF and ATP5MF) or (ATP5MG and NSF and ATP5F1A and ATP5F1B and ATP5F1C and ATP5F1D and ATP5F1E and ATP5PB and ATP5MC3 and ATP5PD and ATP5ME and ATP5PF and ATP5MF). PMID 11959398, 12110673, 15528193.
- 2 H+ [mitochondrion] + 2 ferricytochrome c [mitochondrion] + ubiquinol-10 [mitochondrion] -> 4 H+ [mitochondrial intermembrane space] + coenzyme Q10 [mitochondrion] + 2 ferrocytochrome c [mitochondrion]. ubiquinol-6 cytochrome c reductase, Complex III, encoded by UQCRB and UQCRC1 and UQCRC2 and UQCRFS1 and UQCRH and CYC1 and UQCRQ and UQCR11 and UQCR10 and MT-CYB. PMID 10453733, 11047755. INVALID ECO TERM: IFH
- 8 H+ [mitochondrion] + dioxygen [mitochondrion] + 4 ferrocytochrome c [mitochondrion] -> 2 H2O [mitochondrion] + 4 H+ [mitochondrial intermembrane space] + 4 ferricytochrome c [mitochondrion]. cytochrome c oxidase, mitochondrial Complex IV, encoded by COX4I2 and COX4I1 and COX5A and COX5B and COX6A1 and COX6A2 and COX6B1 and COX6C and COX7A1 and COX7A2 and COX7A2L and COX7B and COX7C and COX8A and COX6B2 and COX7B2 and COX8C and MT-CO1 and MT-CO2 and MT-CO3. PMID 10869362, 12241082. TV, 2% O2 lost in O2-
- 5 H+ [mitochondrion] + NADH(2-) [mitochondrion] + coenzyme Q10 [mitochondrion] -> 4 H+ [mitochondrial intermembrane space] + NAD(1-) [mitochondrion] + ubiquinol-10 [mitochondrion]. NADH dehydrogenase, mitochondrial (EC 1.6.99.3), encoded by (NDUFA13 and NDUFA11 and NDUFB11 and NDUFA12 and TUSC3 and MT-ND1 and MT-ND2 and MT-ND3 and MT-ND4 and MT-ND4L and MT-ND5 and MT-ND6 and NDUFA1 and NDUFA10 and NDUFA2 and NDUFA3 and COXFA4 and NDUFA5 and NDUFA6 and NDUFA7 and NDUFA8 and NDUFA9 and NDUFAB1 and NDUFB1 and NDUFB10 and NDUFB2 and NDUFB3 and NDUFB4 and NDUFB5 and NDUFB6 and NDUFB7 and NDUFB8 and NDUFB9 and NDUFC1 and NDUFC2 and NDUFS1 and NDUFS2 and NDUFS3 and NDUFS4 and NDUFS5 and NDUFS6 and NDUFS7 and NDUFS8 and NDUFV1 and NDUFV2 and NDUFV3) or (NDUFA13 and NDUFA11 and NDUFA12 and TUSC3 and MT-ND1 and MT-ND2 and MT-ND3 and MT-ND4 and MT-ND4L and MT-ND5 and MT-ND6 and NDUFA1 and NDUFA10 and NDUFA2 and NDUFA3 and COXFA4 and NDUFA5 and NDUFA6 and NDUFA7 and NDUFA8 and NDUFA9 and NDUFAB1 and NDUFB1 and NDUFB10 and NDUFB2 and NDUFB3 and NDUFB4 and NDUFB5 and NDUFB6 and NDUFB7 and NDUFB8 and NDUFB9 and NDUFC1 and NDUFC2 and NDUFS1 and NDUFS2 and NDUFS3 and NDUFS4 and NDUFS5 and NDUFS6 and NDUFS7 and NDUFS8 and NDUFV1 and NDUFV2 and NDUFV3). PMID 19185523, 19185524, 7180843.

Genes: PPA2, ATP5MGL, ATP5MG, DMAC2L, NSF, ATP5F1A, ATP5F1B, ATP5F1C, ATP5F1D, ATP5F1E, ATP5PB, ATP5MC2, ATP5PD, ATP5ME, ATP5PF, ATP5MF, ATP5PO, ATP5MC1, ATP5MC3, UQCRB, UQCRC1, UQCRC2, UQCRFS1, UQCRH, CYC1, UQCRQ, UQCR11, UQCR10, MT-CYB, NDUFA13, NDUFA11, NDUFB11, NDUFA12, TUSC3, MT-ND1, MT-ND2, MT-ND3, MT-ND4, MT-ND4L, MT-ND5, MT-ND6, NDUFA1, NDUFA10, NDUFA2, NDUFA3, COXFA4, NDUFA5, NDUFA6, NDUFA7, NDUFA8, NDUFA9, NDUFAB1, NDUFB1, NDUFB10, NDUFB2, NDUFB3, NDUFB4, NDUFB5, NDUFB6, NDUFB7, NDUFB8, NDUFB9, NDUFC1, NDUFC2, NDUFS1, NDUFS2, NDUFS3, NDUFS4, NDUFS5, NDUFS6, NDUFS7, NDUFS8, NDUFV1, NDUFV2, NDUFV3, COX4I2, COX4I1, COX5A, COX5B, COX6A1, COX6A2, COX6B1, COX6C, COX7A1, COX7A2, COX7A2L, COX7B, COX7C, COX8A, COX6B2, COX7B2, COX8C, MT-CO1, MT-CO2, MT-CO3